Anaerotruncus_sp__G3(2012)_SEED_model (LuisSoares/MMinte): Lysine degradation
Organism: Anaerotruncus sp. G3(2012)
6 reactions and 6 genes.
The model file names no subsystems; reactions are grouped by the subsystem or pathway that their identifiers have in BiGG, VMH, KEGG or MetaCyc, so a group may be only a fragment of its pathway.

reaction | equation | compartment | EC | gene rule | PMID
2,5-Diaminohexanoate:NADP+ oxidoreductase (deaminating) | H2O + NADP + 2,5-Diaminohexanoate <-> NADPH + NH3 + H+ + 2-Amino-5-oxohexanoate | cytosol_0 | 1.4.1.12 | RefSeq.1235835.3.ASTA01000100.CDS.3488.4477.fwd | -
2,5-Diaminohexanoate:NAD+ oxidoreductase (deaminating) | H2O + NAD + 2,5-Diaminohexanoate <-> NADH + NH3 + H+ + 2-Amino-5-oxohexanoate | cytosol_0 | 1.4.1.12 | RefSeq.1235835.3.ASTA01000100.CDS.3488.4477.fwd | -
6-Amino-2-oxohexanoate cyclation | 2-Oxo-6-aminocaproate -> H2O + H+ + delta1-Piperideine-2-carboxylate | cytosol_0 | - | unknown gene | -
Butanoyl-CoA:(acceptor) 2,3-oxidoreductase | NADH + H+ + Crotonyl-CoA -> NAD + Butyryl-CoA | cytosol_0 | 1.3.1.44, 1.3.8.1 | RefSeq.1235835.3.ASTA01000031.CDS.58693.59832.rev or RefSeq.1235835.3.ASTA01000123.CDS.1853.2992.fwd | -
N2 D 1 carboxylethyl L lysine NADP oxidoreductase L lysine forming | H2O + NADP + Lysopine <-> NADPH + Pyruvate + L-Lysine + H+ | cytosol_0 | 1.5.1.16 | RefSeq.1235835.3.ASTA01000075.CDS.18855.19688.rev or fig|1235835.3.peg.2753 | -
L lysine carboxy lyase cadaverine forming | L-Lysine + H+ -> CO2 + Cadaverine | cytosol_0 | 4.1.1.18 | fig|1235835.3.peg.1971 | -

Genes: fig|1235835.3.peg.1971, RefSeq.1235835.3.ASTA01000100.CDS.3488.4477.fwd, RefSeq.1235835.3.ASTA01000031.CDS.58693.59832.rev, RefSeq.1235835.3.ASTA01000123.CDS.1853.2992.fwd, RefSeq.1235835.3.ASTA01000075.CDS.18855.19688.rev, fig|1235835.3.peg.2753